Organism: Homo sapiens
Category: Metabolic

## Steps
1. NADH + Dihydroxyacetone phosphate + Hydrogen Ion => NAD + Glycerol 3-phosphate; enzyme: Glycerol-3-phosphate dehydrogenase [NAD(+)], cytoplasmic (GPD1)
2. Docosanoyl-CoA + Glycerol 3-phosphate => Coenzyme A + LPA(22:0/0:0); enzyme: Glycerol-3-phosphate acyltransferase 1, mitochondrial (GPAM)
3. Docosanoyl-CoA + LPA(22:0/0:0) => Coenzyme A + PA(22:0/22:0); enzyme: 1-acyl-sn-glycerol-3-phosphate acyltransferase alpha (AGPAT1)
4. PA(22:0/22:0) + Water => DG(22:0/22:0/0:0) + Phosphate; enzyme: Phosphatidate phosphatase LPIN1 (LPIN1)
5. Tridecanoyl-CoA + DG(22:0/22:0/0:0) => Coenzyme A + TG(22:0/22:0/13:0); enzyme: Diacylglycerol O-acyltransferase 1 (DGAT1)

## Linked pathways
Glycolysis via Dihydroxyacetone phosphate

## Proteins
Glycerol-3-phosphate acyltransferase 1, mitochondrial (GPAM, Q9HCL2); Glycerol-3-phosphate dehydrogenase [NAD(+)], cytoplasmic (GPD1, P21695); 1-acyl-sn-glycerol-3-phosphate acyltransferase alpha (AGPAT1, Q99943); Diacylglycerol O-acyltransferase 1 (DGAT1, O75907); Phosphatidate phosphatase LPIN1 (LPIN1, Q14693)

## Metabolites
Coenzyme A; DG(22:0/22:0/0:0); Dihydroxyacetone phosphate; Docosanoyl-CoA; Glycerol 3-phosphate; Hydrogen Ion; LPA(22:0/0:0); NAD; NADH; PA(22:0/22:0); Phosphate; TG(22:0/22:0/13:0); Tridecanoyl-CoA; Water

## Description
A triglyceride (TG, triacylglycerol, TAG, or triacylglyceride) is an ester derived from glycerol and three fatty acids. Triglycerides are the main constituents of body fat in humans and other animals, as well as vegetable fat. They are also present in the blood to enable the bidirectional transference of adipose fat and blood glucose from the liver, and are a major component of human skin oils. (Wikipedia) De novo biosynthesis of triglycerides is also known as the phosphatidic acid pathway, and it is mainly associated with the liver and adipose tissue. All membrane-localized enzymes are coloured dark green in the image. First, dihydroxyacetone phosphate (or glycerone phosphate) from glycolysis is used by the cytosolic enzyme glycerol-3-phosphate dehydrogenase [NAD(+)] to synthesize sn-glycerol 3-phosphate. Second, the mitochondrial outer membrane enzyme glycerol-3-phosphate acyltransferase esterifies an acyl-group to the sn-1 position of sn-glycerol 3-phosphate to form 1-acyl-sn-glycerol 3-phosphate (lysophosphatidic acid or LPA). The next three steps are localized to the endoplasmic reticulum membrane. The enzyme 1-acyl-sn-glycerol-3-phosphate acyltransferase converts LPA into phosphatidic acid (1,2-diacyl-sn-glycerol 3-phosphate) by esterifying an acyl-group to the sn-2 position of the glycerol backbone. Next, magnesium-dependent phosphatidate phosphatase catalyzes the conversion of phosphatidic acid into diacylglycerol. Last, the enzyme diacylglycerol O-acyltransferase synthesizes triacylglycerol from diacylglycerol and a fatty acyl-CoA.

## References
PMID 18238778, PMID 21873652, PMID 16214399, PMID 8944226, PMID 24549054, PMID 7772607, PMID 14702039, PMID 17974005

Pathway: De Novo Triacylglycerol Biosynthesis TG(22:0/22:0/13:0) (SMP0026559, PW027434)